Porphyrin and chlorophyll metabolism in Carnobacterium maltaromaticum
Subsystem of Carnobacterium_maltaromaticum_S41_bc36__testmultiplegenomes.RAST.fbamodel (TheMEMOLab/SalmonMicrobialGenomeAtlas_SMGA), a genome-scale metabolic model of Carnobacterium maltaromaticum. It holds 18 reactions and 7 genes.
The model file names no subsystems; reactions are grouped by the subsystem or pathway that their identifiers have in BiGG, VMH, KEGG or MetaCyc, so a group may be only a fragment of its pathway.

1. ATP:cob(I)yrinic acid-a,c-diamide Cobeta-adenosyltransferase, EC 2.5.1.17
   ATP + H+ + Cob(I)yrinate diamide => Triphosphate + Adenosyl cobyrinate diamide  (cytosol_0)
   Genes: Carnobacterium_maltaromaticum_S41_bc36__testmultiplegenomes.RAST.CDS.508 or Carnobacterium_maltaromaticum_S41_bc36__testmultiplegenomes.RAST.CDS.529

2. (S)-4-Amino-5-oxopentanoate 4,5-aminomutase, EC 5.4.3.8
   5-Aminolevulinate <=> L-Glutamate1-semialdehyde  (cytosol_0)
   Genes: Carnobacterium_maltaromaticum_S41_bc36__testmultiplegenomes.RAST.CDS.2284 or Carnobacterium_maltaromaticum_S41_bc36__testmultiplegenomes.RAST.CDS.2792

3. ATP:cobinamide Cobeta-adenosyltransferase, EC 2.5.1.17
   ATP + H+ + Cobinamide => Triphosphate + Adenosyl cobinamide  (cytosol_0)
   Genes: (Carnobacterium_maltaromaticum_S41_bc36__testmultiplegenomes.RAST.CDS.529 or Carnobacterium_maltaromaticum_S41_bc36__testmultiplegenomes.RAST.CDS.508) or (Carnobacterium_maltaromaticum_S41_bc36__testmultiplegenomes.RAST.CDS.508 or Carnobacterium_maltaromaticum_S41_bc36__testmultiplegenomes.RAST.CDS.529)

4. Adenosyl cobinamide kinase, EC 2.7.1.156
   Adenosyl cobinamide + ATP => Adenosyl cobinamide phosphate + H+ + ADP  (cytosol_0)
   Genes: unknown gene

5. Adenosyl cobinamide phosphate guanyltransferase, EC 2.7.7.62
   GTP + Adenosyl cobinamide phosphate => PPi + Adenosylcobinamide-GDP + H+  (cytosol_0)
   Genes: unknown gene

6. Adenosylcobalamin 5'-phosphate synthase, EC 2.7.8.26
   Adenosylcobinamide-GDP + alpha-Ribazole => H+ + Calomide + GMP  (cytosol_0)
   Genes: unknown gene

7. Protoporphyrinogen-IX:oxygen oxidoreductase, EC 1.3.3.4
   3 O2 + 2 ProtoporphyrinogenIX => 6 H2O + 2 Protoporphyrin  (cytosol_0)
   Genes: Carnobacterium_maltaromaticum_S41_bc36__testmultiplegenomes.RAST.CDS.2634

8. protoheme ferro lyase protoporphyrin forming, EC 4.99.1.1
   Protoporphyrin + Fe2+ <=> Heme + 2 H+  (cytosol_0)
   Genes: Carnobacterium_maltaromaticum_S41_bc36__testmultiplegenomes.RAST.CDS.877 or Carnobacterium_maltaromaticum_S41_bc36__testmultiplegenomes.RAST.CDS.876

9. protoporphyrinogen oxidase, EC 1.3.3.4
   3 O2 + ProtoporphyrinogenIX <=> 3 H2O2 + Protoporphyrin  (cytosol_0)
   Genes: Carnobacterium_maltaromaticum_S41_bc36__testmultiplegenomes.RAST.CDS.2634

10. ATP:cob(I)alamin Co-beta-adenosyltransferase, EC 2.5.1.17
   ATP + Cbl => Calomide + Triphosphate  (cytosol_0)
   Genes: Carnobacterium_maltaromaticum_S41_bc36__testmultiplegenomes.RAST.CDS.529 or Carnobacterium_maltaromaticum_S41_bc36__testmultiplegenomes.RAST.CDS.508

11. Nicotinate nucleotide dimethylbenzimidazole phospho D ribosyltransferase, EC 2.4.2.21
   Dimethylbenzimidazole + Nicotinate ribonucleotide => alpha-Ribazole 5'-phosphate + H+ + Niacin  (cytosol_0)
   Genes: unknown gene

12. alpha-ribazole 5-phosphate phosphatase, EC 3.1.3.73
   alpha-Ribazole 5'-phosphate + H2O => Phosphate + alpha-Ribazole  (cytosol_0)
   Genes: unknown gene

13. 5 aminolevulinate hydro lyase adding 5 aminolevulinate and cyclizing porphobilinogen forming, EC 4.2.1.24
   2 5-Aminolevulinate => H+ + Porphobilinogen + 2 H2O  (cytosol_0)
   Genes: unknown gene

14. porphobilinogen 4 2 carboxyethyl 3 carboxymethylpyrrol 2 ylmethyltransferase hydrolysing, EC 2.5.1.61, 4.3.1.8
   4 Porphobilinogen + H2O => Hydroxymethylbilane + 4 NH3  (cytosol_0)
   Genes: unknown gene

15. Hydroxymethylbilane hydro-lyase(cyclizing), EC 4.2.1.75
   Hydroxymethylbilane => H2O + UroporphyrinogenIII  (cytosol_0)
   Genes: unknown gene

16. S-Adenosyl-L-methionine:uroporphyrin-III C-methyltransferase, EC 2.1.1.107
   2 S-Adenosyl-L-methionine + UroporphyrinogenIII => H+ + Precorrin 2 + 2 S-Adenosyl-homocysteine  (cytosol_0)
   Genes: unknown gene

17. S-Adenosyl-L-methionine:uroporphyrin-III C-methyltransferase, EC 1.3.1.76
   NAD + Precorrin 2 => 2 H+ + Sirohydrochlorin + NADH  (cytosol_0)
   Genes: unknown gene

18. S-Adenosyl-L-methionine:uroporphyrin-III C-methyltransferase, EC 4.99.1.4
   Sirohydrochlorin + Fe2+ => 2 H+ + Siroheme  (cytosol_0)
   Genes: unknown gene